Phenylalanine, tyrosine and tryptophan biosynthesis in Streptococcus pyogenes MGAS1882
Subsystem of Path2Models BMID000000142761, a genome-scale metabolic model of Streptococcus pyogenes MGAS1882. It holds 12 reactions and 10 genes.
The model assigns no subsystems; reactions are grouped by the KEGG pathway of their KEGG reaction, so a group may be only a fragment of its pathway. Arrows are two-way because the pipeline did not curate directions.

- H2O + D-erythrose 4-phosphate(2-) + phosphoenolpyruvate ⇌ 7-phospho-2-dehydro-3-deoxy-D-arabino-heptonate + phosphate in the intracellular. Phosphoenolpyruvate:D-erythrose-4-phosphate C-(1-carboxyvinyl)transferase (phosphate hydrolysing, 2-carboxy-2-oxoethyl-forming) (EC 2.5.1.54, 4.1.2.15), encoded by MGAS1882_1243. KEGG R01826.
- (-)-3-dehydroquinate + phosphate ⇌ 7-phospho-2-dehydro-3-deoxy-D-arabino-heptonate in the intracellular. 2-Dehydro-3-deoxy-D-arabino-heptonate 7-phosphate phosphate-lyase (cyclyzing) (EC 4.2.3.4, 4.6.1.3), encoded by MGAS1882_1244. KEGG R03083.
- H(+) + anthranilate + H2O + pyruvate ⇌ NH4(+) + chorismate(2-) in the intracellular. chorismate pyruvate-lyase (amino-accepting; anthranilate-forming) (EC 4.1.3.27), encoded by MGAS1882_1601. KEGG R00985.
- chorismate(2-) + phosphate ⇌ 5-O-(1-carboxylatovinyl)-3-phosphonatoshikimate in the intracellular. 5-O-(1-Carboxyvinyl)-3-phosphoshikimate phosphate-lyase (chorismate-forming) (EC 4.2.3.5), encoded by MGAS1882_0649. KEGG R01714.
- 3-phosphoshikimate + phosphoenolpyruvate ⇌ 5-O-(1-carboxylatovinyl)-3-phosphonatoshikimate + phosphate in the intracellular. Phosphoenolpyruvate:3-phosphoshikimate 5-O-(1-carboxyvinyl)-transferase (EC 2.5.1.19), encoded by MGAS1882_1036. KEGG R03460.
- H(+) + anthranilate + pyruvate + L-glutamate ⇌ chorismate(2-) + L-glutamine zwitterion in the intracellular. Chorismate pyruvate-lyase (amino-accepting) (EC 4.1.3.27), encoded by MGAS1882_1601. KEGG R00986.
- chorismate(2-) ⇌ prephenate in the intracellular. Chorismate pyruvatemutase (EC 5.4.99.5), encoded by MGAS1882_0572. KEGG R01715.
- H(+) + 3-phosphoshikimate + ADP ⇌ ATP + shikimate in the intracellular. ATP:shikimate 3-phosphotransferase (EC 2.7.1.71), encoded by MGAS1882_1035. KEGG R02412.
- H(+) + NADPH + 3-Dehydroshikimate ⇌ NADP(+) + shikimate in the intracellular. Shikimate:NADP+ 3-oxidoreductase (EC 1.1.1.25, 1.1.1.282), encoded by MGAS1882_0467 or MGAS1882_1249. KEGG R02413.
- 3-Dehydroshikimate + pyrroloquinoline quinol(3-) ⇌ pyrroloquinoline quinone + shikimate in the intracellular. Shikimate:pyrroloquinoline-quinone 3-oxidoreductase (EC 1.1.5.8, 1.1.99.25), encoded by MGAS1882_0467 or MGAS1882_1249. KEGG R02415.
- H(+) + NADH(2-) + 3-Dehydroshikimate ⇌ shikimate + NAD(+) in the intracellular. shikimate:NAD+ 3-oxidoreductase (EC 1.1.1.-, 1.1.1.25, 1.1.1.282), encoded by MGAS1882_0467 or MGAS1882_1249. KEGG R06847.
- H2O + 3-Dehydroshikimate ⇌ (-)-3-dehydroquinate in the intracellular. 3-Dehydroquinate hydro-lyase (EC 4.2.1.10), encoded by MGAS1882_0648. KEGG R03084.

Genes: MGAS1882_1243, MGAS1882_0649, MGAS1882_1601, MGAS1882_0572, MGAS1882_1036, MGAS1882_1035, MGAS1882_0467, MGAS1882_1249, MGAS1882_0648, MGAS1882_1244